ecModel (SysBioChalmers/EnzymeConstrained_humanModels): Cysteine and methionine metabolism
Organism: Homo sapiens
82 reactions and 33 genes.

1. (arm)
   H2O + SAH → pmet_HMR_3877  (cytosol)
   Genes: AHCY or AHCYL2 or AHCYL1

2. (No1)
   pmet_HMR_3877 [cytosol] + 4.1671e-08 prot_P23526 [extracellular] → adenosine [cytosol] + homocysteine [cytosol]
   Genes: AHCY

3. (No1)
   homocysteine [cytosol] + serine [cytosol] + 8.1699e-06 prot_P35520 [extracellular] → H2O [cytosol] + L-cystathionine [cytosol]
   Genes: CBS

4. (No1)
   H2O [cytosol] + L-cystathionine [cytosol] + 3.7037e-05 prot_P32929 [extracellular] → 2-oxobutyrate [cytosol] + cysteine [cytosol] + H+ [cytosol] + NH3 [cytosol]
   Genes: CTH

5. (arm)
   AKG + cysteine → pmet_HMR_3912  (cytosol)
   Genes: GOT1 or GOT2

6. (No1)
   8.6266e-07 prot_P17174 [extracellular] + pmet_HMR_3912 [cytosol] → glutamate [cytosol] + mercaptopyruvate [cytosol]
   Genes: GOT1

7. (arm)
   3-sulfopyruvate + glutamate → pmet_HMR_8066  (cytosol)
   Genes: GOT1 or GOT2

8. (No1)
   8.6266e-07 prot_P17174 [extracellular] + pmet_HMR_8066 [cytosol] → AKG [cytosol] + L-cysteate [cytosol]
   Genes: GOT1

9. (reversible) (arm)
   AKG + L-cysteate → pmet_HMR_8066_REV  (cytosol)
   Genes: GOT1 or GOT2

10. (reversible) (No1)
   8.6266e-07 prot_P17174 [extracellular] + pmet_HMR_8066_REV [cytosol] → 3-sulfopyruvate [cytosol] + glutamate [cytosol]
   Genes: GOT1

11. (reversible) (No1)
   3-sulfopyruvate [cytosol] + H+ [cytosol] + NADH [cytosol] + 3.5251e-08 prot_P40925 [extracellular] → (S)-3-sulfolactate [cytosol] + NAD+ [cytosol]
   Genes: MDH1

12. (No1)
   (S)-3-sulfolactate [cytosol] + NAD+ [cytosol] + 1.8519e-06 prot_P40925 [extracellular] → 3-sulfopyruvate [cytosol] + H+ [cytosol] + NADH [cytosol]
   Genes: MDH1

13. (reversible) (arm)
   glutamate + mercaptopyruvate → pmet_HMR_3912_REV  (cytosol)
   Genes: GOT1 or GOT2

14. (reversible) (No1)
   8.6266e-07 prot_P17174 [extracellular] + pmet_HMR_3912_REV [cytosol] → AKG [cytosol] + cysteine [cytosol]
   Genes: GOT1

15. (No1)
   cysteine [cytosol] + H2O [cytosol] + 3.7037e-05 prot_P32929 [extracellular] → 2 H+ [cytosol] + H2S [cytosol] + NH3 [cytosol] + pyruvate [cytosol]
   Genes: CTH

16. (No1)
   H+ [cytosol] + H2S [cytosol] + serine [cytosol] + 7.1225e-06 prot_P35520 [extracellular] → cysteine [cytosol] + H2O [cytosol]
   Genes: CBS

17. L-Cysteine L-Homocysteine-Lyase (Deaminating) (No1)
   cysteine [cytosol] + H2O [cytosol] + 3.7037e-05 prot_P32929 [extracellular] → H+ [cytosol] + H2S [cytosol] + NH4+ [cytosol] + pyruvate [cytosol]
   Genes: CTH

18. L-Cysteine L-Homocysteine-Lyase (Deaminating) (reversible) (No1)
   H+ [cytosol] + H2S [cytosol] + NH4+ [cytosol] + pyruvate [cytosol] + 3.7037e-05 prot_P32929 [extracellular] → cysteine [cytosol] + H2O [cytosol]
   Genes: CTH

19. (reversible) (arm)
   2 cysteine + NADP+ → pmet_HMR_3995_REV  (cytosol)
   Genes: TXNRD2 or TXNRD3 or TXNRD1

20. (reversible) (No1)
   5.9647e-06 prot_Q9NNW7 [extracellular] + pmet_HMR_3995_REV [cytosol] → cystine [cytosol] + H+ [cytosol] + NADPH [cytosol]
   Genes: TXNRD2

21. (arm)
   cystine + H+ + NADPH → pmet_HMR_3995  (cytosol)
   Genes: TXNRD2 or TXNRD3 or TXNRD1

22. (No1)
   8.3417e-06 prot_Q9NNW7 [extracellular] + pmet_HMR_3995 [cytosol] → 2 cysteine [cytosol] + NADP+ [cytosol]
   Genes: TXNRD2

23. (No2)
   8.3417e-06 prot_Q86VQ6 [extracellular] + pmet_HMR_3995 [cytosol] → 2 cysteine [cytosol] + NADP+ [cytosol]
   Genes: TXNRD3

24. (No3)
   8.3417e-06 prot_Q16881 [extracellular] + pmet_HMR_3995 [cytosol] → 2 cysteine [cytosol] + NADP+ [cytosol]
   Genes: TXNRD1

25. (reversible) (No2)
   5.9647e-06 prot_Q86VQ6 [extracellular] + pmet_HMR_3995_REV [cytosol] → cystine [cytosol] + H+ [cytosol] + NADPH [cytosol]
   Genes: TXNRD3

26. (reversible) (No3)
   5.9647e-06 prot_Q16881 [extracellular] + pmet_HMR_3995_REV [cytosol] → cystine [cytosol] + H+ [cytosol] + NADPH [cytosol]
   Genes: TXNRD1

27. (reversible) (No2)
   1.1871e-06 prot_P00505 [extracellular] + pmet_HMR_3912_REV [cytosol] → AKG [cytosol] + cysteine [cytosol]
   Genes: GOT2

28. (reversible) (No2)
   6.3131e-07 prot_P00505 [extracellular] + pmet_HMR_8066_REV [cytosol] → 3-sulfopyruvate [cytosol] + glutamate [cytosol]
   Genes: GOT2

29. (No2)
   6.3131e-07 prot_P00505 [extracellular] + pmet_HMR_8066 [cytosol] → AKG [cytosol] + L-cysteate [cytosol]
   Genes: GOT2

30. (arm)
   H+ + mercaptopyruvate + sulfite → pmet_HMR_3928  (cytosol)
   Genes: MPST or TST

31. (No1)
   pmet_HMR_3928 [cytosol] + 1.213e-06 prot_P25325 [extracellular] → H2S2O3 [cytosol] + pyruvate [cytosol]
   Genes: MPST

32. (No2)
   pmet_HMR_3928 [cytosol] + 5.171e-05 prot_Q16762 [extracellular] → H2S2O3 [cytosol] + pyruvate [cytosol]
   Genes: TST

33. (arm)
   mercaptopyruvate + sulfite → pmet_HMR_6515  (cytosol)
   Genes: MPST or TST

34. (No1)
   1.213e-06 prot_P25325 [extracellular] + pmet_HMR_6515 [cytosol] → pyruvate [cytosol] + thiosulfate [cytosol]
   Genes: MPST

35. (No2)
   5.171e-05 prot_Q16762 [extracellular] + pmet_HMR_6515 [cytosol] → pyruvate [cytosol] + thiosulfate [cytosol]
   Genes: TST

36. (arm)
   hydrogen-cyanide + mercaptopyruvate → pmet_HMR_6518  (cytosol)
   Genes: MPST or TST

37. (No1)
   1.213e-06 prot_P25325 [extracellular] + pmet_HMR_6518 [cytosol] → H+ [cytosol] + pyruvate [cytosol] + thiocyanate [cytosol]
   Genes: MPST

38. (No2)
   5.171e-05 prot_Q16762 [extracellular] + pmet_HMR_6518 [cytosol] → H+ [cytosol] + pyruvate [cytosol] + thiocyanate [cytosol]
   Genes: TST

39. (reversible) (arm)
   H+ + mercaptopyruvate + NADH → pmet_HMR_6519_REV  (cytosol)
   Genes: LDHB or UEVLD

40. (reversible) (No1)
   1.0415e-06 prot_P07195 [extracellular] + pmet_HMR_6519_REV [cytosol] → 3-mercaptolactate [cytosol] + NAD+ [cytosol]
   Genes: LDHB

41. (arm)
   3-mercaptolactate + NAD+ → pmet_HMR_6519  (cytosol)
   Genes: LDHB or UEVLD

42. (No1)
   4.6296e-06 prot_P07195 [extracellular] + pmet_HMR_6519 [cytosol] → H+ [cytosol] + mercaptopyruvate [cytosol] + NADH [cytosol]
   Genes: LDHB

43. (No2)
   4.6296e-06 prot_Q8IX04 [extracellular] + pmet_HMR_6519 [cytosol] → H+ [cytosol] + mercaptopyruvate [cytosol] + NADH [cytosol]
   Genes: UEVLD

44. (reversible) (No2)
   1.0415e-06 prot_Q8IX04 [extracellular] + pmet_HMR_6519_REV [cytosol] → 3-mercaptolactate [cytosol] + NAD+ [cytosol]
   Genes: UEVLD

45. (No2)
   6.3131e-07 prot_P00505 [extracellular] + pmet_HMR_3912 [cytosol] → glutamate [cytosol] + mercaptopyruvate [cytosol]
   Genes: GOT2

46. (No1)
   5-methyl-THF [cytosol] + homocysteine [cytosol] + 4.1173e-05 prot_Q99707 [extracellular] → H+ [cytosol] + methionine [cytosol] + THF [cytosol]
   Genes: MTR

47. (arm)
   ATP + H2O + methionine → pmet_HMR_3875  (cytosol)
   Genes: MAT2B or MAT2A

48. (No1)
   pmet_HMR_3875 [cytosol] + 3.1458 prot_Q9NZL9 [extracellular] → Pi [cytosol] + PPi [cytosol] + SAM [cytosol]
   Genes: MAT2B

49. (No2)
   pmet_HMR_3875 [cytosol] + 3.1458 prot_P31153 [extracellular] → Pi [cytosol] + PPi [cytosol] + SAM [cytosol]
   Genes: MAT2A

50. (No1)
   H2O [cytosol] + methionine [cytosol] + O2 [cytosol] + 1.0684e-05 prot_Q96RQ9 [extracellular] → 4-methylthio-2-oxobutanoic acid [cytosol] + H+ [cytosol] + H2O2 [cytosol] + NH3 [cytosol]
   Genes: IL4I1

51. (reversible) (No1)
   acetate [cytosol] + methionine [cytosol] + 1.5694e-06 prot_Q03154 [extracellular] → H2O [cytosol] + N-acetylmethionine [cytosol]
   Genes: ACY1

52. (No1)
   H2O [cytosol] + N-acetylmethionine [cytosol] + 0.00012077 prot_Q03154 [extracellular] → acetate [cytosol] + methionine [cytosol]
   Genes: ACY1

53. (reversible) (No1)
   H+ [cytosol] + homocysteine [cytosol] + 5.8137e-08 prot_Q15165 [extracellular] → H2O [cytosol] + homocysteine-thiolactone [cytosol]
   Genes: PON2

54. (No1)
   H2O [cytosol] + homocysteine-thiolactone [cytosol] + 5.8137e-08 prot_Q15165 [extracellular] → H+ [cytosol] + homocysteine [cytosol]
   Genes: PON2

55. (No2)
   pmet_HMR_3877 [cytosol] + 4.1671e-08 prot_Q96HN2 [extracellular] → adenosine [cytosol] + homocysteine [cytosol]
   Genes: AHCYL2

56. (No3)
   pmet_HMR_3877 [cytosol] + 4.1671e-08 prot_O43865 [extracellular] → adenosine [cytosol] + homocysteine [cytosol]
   Genes: AHCYL1

57. (No1)
   PAPS [cytosol] + thioredoxin [cytosol] + 0.0022401 prot_P0DMM9 [extracellular] → oxidized thioredoxin [cytosol] + PAP [cytosol] + sulfite [cytosol]
   Genes: SULT1A3

58. (No1)
   methylthioribose-1p [cytosol] + 8.3417e-08 prot_Q9BV20 [extracellular] → S-methyl-5-thio-D-ribulose-1-phosphate [cytosol]
   Genes: MRI1

59. (No1)
   S-methyl-5-thio-D-ribulose-1-phosphate [cytosol] + 1.6835e-05 prot_Q96GX9 [extracellular] → 2,3-diketo-5-methylthiopentyl-1-phosphate [cytosol] + H2O [cytosol]
   Genes: APIP

60. (No1)
   2,3-diketo-5-methylthiopentyl-1-phosphate [cytosol] + H2O [cytosol] + 2.8044e-05 prot_Q9UHY7 [extracellular] → 1,2-dihydroxy-5-(methylthio)pent-1-en-3-one [cytosol] + Pi [cytosol]
   Genes: ENOPH1

61. (No1)
   1,2-dihydroxy-5-(methylthio)pent-1-en-3-one [cytosol] + O2 [cytosol] + 2.354e-05 prot_Q9BV57 [extracellular] → 3-(methylthio)propionic acid [cytosol] + CO [cytosol] + formate [cytosol] + 2 H+ [cytosol]
   Genes: ADI1

62. (No1)
   1,2-dihydroxy-5-(methylthio)pent-1-en-3-one [cytosol] + O2 [cytosol] + 2.354e-05 prot_Q9BV57 [extracellular] → 4-methylthio-2-oxobutanoic acid [cytosol] + formate [cytosol] + 2 H+ [cytosol]
   Genes: ADI1

63. (No1)
   dehydroalanine [cytosol] + NADPH [cytosol] + PAPS [cytosol] + 0.0022401 prot_P0DMM9 [extracellular] → L-cysteate [cytosol] + NADP+ [cytosol] + PAP [cytosol]
   Genes: SULT1A3

64. (arm)
   DNA + SAM → pmet_HMR_8641  (nucleus)
   Genes: (DNMT3B and DNMT1) or TRDMT1 or DNMT3A

65. (No1)
   pmet_HMR_8641 [nucleus] + 0.021368 prot_P26358 [extracellular] + 0.021368 prot_Q9UBC3 [extracellular] → DNA-5-methylcytosine [nucleus] + H+ [nucleus] + SAH [nucleus]
   Genes: DNMT3B and DNMT1

66. (No2)
   pmet_HMR_8641 [nucleus] + 0.021368 prot_O14717 [extracellular] → DNA-5-methylcytosine [nucleus] + H+ [nucleus] + SAH [nucleus]
   Genes: TRDMT1

67. (No3)
   pmet_HMR_8641 [nucleus] + 0.021368 prot_Q9Y6K1 [extracellular] → DNA-5-methylcytosine [nucleus] + H+ [nucleus] + SAH [nucleus]
   Genes: DNMT3A

68. (No1)
   H2O [mitochondria] + O2 [mitochondria] + sulfite [mitochondria] + 9.8853e-06 prot_P51687 [extracellular] → H2O2 [mitochondria] + sulfate [mitochondria]
   Genes: SUOX

69. (No1)
   CoA [mitochondria] + H+ [mitochondria] + N-acetylmethionine [mitochondria] + 7.2117e-05 prot_Q8N159 [extracellular] → acetyl-CoA [mitochondria] + methionine [mitochondria]
   Genes: NAGS

70. (reversible) (No1)
   acetyl-CoA [mitochondria] + methionine [mitochondria] + 7.2117e-05 prot_Q8N159 [extracellular] → CoA [mitochondria] + H+ [mitochondria] + N-acetylmethionine [mitochondria]
   Genes: NAGS

71. (reversible) (No1)
   acetyl-CoA [mitochondria] + cysteine [mitochondria] + 7.2117e-05 prot_Q8N159 [extracellular] → CoA [mitochondria] + H+ [mitochondria] + N-acetyl-L-cysteine [mitochondria]
   Genes: NAGS

72. (No1)
   CoA [mitochondria] + H+ [mitochondria] + N-acetyl-L-cysteine [mitochondria] + 7.2117e-05 prot_Q8N159 [extracellular] → acetyl-CoA [mitochondria] + cysteine [mitochondria]
   Genes: NAGS

73. (arm)
   hydrogen-cyanide + thiosulfate → pmet_HMR_6520  (mitochondria)
   Genes: MPST or TST

74. (No1)
   2.4582e-05 prot_P25325 [extracellular] + pmet_HMR_6520 [mitochondria] → H+ [mitochondria] + sulfite [mitochondria] + thiocyanate [mitochondria]
   Genes: MPST

75. (reversible) (arm)
   H+ + sulfite + thiocyanate → pmet_HMR_6520_REV  (mitochondria)
   Genes: MPST or TST

76. (reversible) (No1)
   1.213e-06 prot_P25325 [extracellular] + pmet_HMR_6520_REV [mitochondria] → hydrogen-cyanide [mitochondria] + thiosulfate [mitochondria]
   Genes: MPST

77. (reversible) (No2)
   5.171e-05 prot_Q16762 [extracellular] + pmet_HMR_6520_REV [mitochondria] → hydrogen-cyanide [mitochondria] + thiosulfate [mitochondria]
   Genes: TST

78. (No2)
   2.5961e-05 prot_Q16762 [extracellular] + pmet_HMR_6520 [mitochondria] → H+ [mitochondria] + sulfite [mitochondria] + thiocyanate [mitochondria]
   Genes: TST

79. (No1)
   3-sulfopyruvate [mitochondria] + glutamate [mitochondria] + 6.3131e-07 prot_P00505 [extracellular] → AKG [mitochondria] + L-cysteate [mitochondria]
   Genes: GOT2

80. (reversible) (No1)
   AKG [mitochondria] + L-cysteate [mitochondria] + 6.3131e-07 prot_P00505 [extracellular] → 3-sulfopyruvate [mitochondria] + glutamate [mitochondria]
   Genes: GOT2

81. (reversible) (No1)
   3-sulfopyruvate [mitochondria] + H+ [mitochondria] + NADH [mitochondria] + 3.5251e-08 prot_P40926 [extracellular] → (S)-3-sulfolactate [mitochondria] + NAD+ [mitochondria]
   Genes: MDH2

82. (No1)
   (S)-3-sulfolactate [mitochondria] + NAD+ [mitochondria] + 1.8519e-06 prot_P40926 [extracellular] → 3-sulfopyruvate [mitochondria] + H+ [mitochondria] + NADH [mitochondria]
   Genes: MDH2